Glycine, serine and threonine metabolism in an organism or community that the file does not name
Subsystem of iCTH736 (maranasgroup/iCTH669), a genome-scale metabolic model of an organism or community that the file does not name. It holds 4 reactions and 7 genes.
The model file names no subsystems; reactions are grouped by the subsystem or pathway that their identifiers have in BiGG, VMH, KEGG or MetaCyc, so a group may be only a fragment of its pathway.

1. Phosphoserine phosphatase (PSP), EC 3.1.3.3
   H2O_c + phosphoserine_c -> Phosphate_c + L Serine c  (cytosol)
   Genes: GenBank_protein_serine_threonine_phosphatase or GenBank_response_regulator_receiver_protein or GenBank_Phosphoglycerate_mutase or GenBank_putative_PAS/PAC_sensor_protein
   KEGG R00582

2. ATP:(R)-glycerate 3-phosphotransferase (GLYPT), EC 2.7.1.31
   ATP_c + Glycerate_c -> 3 Phosphoglycerate c + ADP_c + H plus c  (cytosol)
   Genes: CLO1313_RS11965_CDS_1 [CLO1313_RS11965]
   Rhea 23516, 23517, 23518, 23519; KEGG R01514; MetaNetX MNXR2756

3. Phosphoglycerate dehydrogenase (PGLYDH), EC 1.1.1.95
   3 Phosphoglycerate c + NAD_c -> 3 Phosphonooxypyruvate c + H plus c + NADH_c  (cytosol)
   Genes: CLO1313_RS02985_CDS_1 [CLO1313_RS02985]
   Rhea 12641, 12642, 12643, 12644; KEGG R01513; MetaNetX MNXR4184

4. Phosphoserine aminotransferase (PSAT), EC 2.6.1.52
   2 Oxoglutarate c + phosphoserine_c <-> 3 Phosphonooxypyruvate c + L Glutamate c  (cytosol)
   Genes: CLO1313_RS09770_CDS_1 [CLO1313_RS09770]
   Rhea 14329, 14330, 14331, 14332; KEGG R04173; MetaNetX MNXR32268

Genes: GenBank_protein_serine_threonine_phosphatase, GenBank_response_regulator_receiver_protein, GenBank_Phosphoglycerate_mutase, GenBank_putative_PAS/PAC_sensor_protein, CLO1313_RS02985_CDS_1, CLO1313_RS11965_CDS_1, CLO1313_RS09770_CDS_1